One subsystem of Path2Models BMID000000140617, a genome-scale metabolic model of Mycoplasma bovis (strain Hubei-1): 1 reaction and 1 gene.
The model assigns no subsystems; reactions are grouped by the KEGG pathway of their KEGG reaction, so a group may be only a fragment of its pathway. Arrows are two-way because the pipeline did not curate directions.

1. L-Glutamine amidohydrolase, EC 1.4.1.13, 1.4.7.1, 3.5.1.2, 3.5.1.38, 4.3.3.6, 6.3.5.4, 6.3.5.5
   H2O + L-glutamine zwitterion <-> NH4(+) + L-glutamate  (intracellular)
   Genes: MetaCyc_GHJX_68_MONOMER

Subsystem: D-Glutamine and D-glutamate metabolism